One subsystem of SRR9205716.asm1 (Gibbons-Lab/2021_microbiome_course_data), a genome-scale metabolic model of an organism or community that the file does not name: 9 reactions and 13 genes.
The model file names no subsystems; reactions are grouped by the subsystem or pathway that their identifiers have in BiGG, VMH, KEGG or MetaCyc, so a group may be only a fragment of its pathway.

1. Alanine racemase, EC 5.1.1.1
   L-Alanine <-> D-Alanine  (cytosol)
   Genes: k141_73_26 or k141_97_54
   Rhea 20249, 20250; KEGG R00401; MetaNetX MNXR95693

2. L-alanine transaminase, EC 2.6.1.2
   2-Oxoglutarate + L-Alanine <-> L-Glutamate + Pyruvate  (cytosol)
   Genes: k141_53_155 or k141_72_6 or k141_99_85
   Rhea 19453, 19454; KEGG R00258; MetaNetX MNXR95698

3. Aspartate transaminase, EC 2.6.1.1
   2-Oxoglutarate + L-Aspartate <-> L-Glutamate + Oxaloacetate  (cytosol)
   Genes: k141_53_155 or k141_72_6 or k141_94_29 or k141_99_85
   Rhea 21824, 21825; KEGG R00355; MetaNetX MNXR96079

4. L-asparaginase, EC 3.5.1.1, 3.5.1.38, 3.5.5.4
   L-Asparagine + H2O -> L-Aspartate + Ammonium  (periplasm)
   Genes: k141_13_3 or k141_79_80
   Rhea 21016, 21017; KEGG R00485; MetaNetX MNXR96056

5. L-asparaginase, EC 3.5.1.1, 3.5.1.38, 3.5.5.4
   L-Asparagine + H2O -> L-Aspartate + Ammonium  (cytosol)
   Genes: k141_13_3 or k141_79_80 or k141_82_61
   Rhea 21016, 21017; KEGG R00485; MetaNetX MNXR96056

6. Asparagine synthase (glutamine-hydrolysing), EC 6.3.5.4
   L-Aspartate + ATP + L-Glutamine + H2O -> AMP + L-Asparagine + L-Glutamate + H+ + Diphosphate  (cytosol)
   Genes: k141_79_108 or k141_82_61
   Rhea 12228, 12229; KEGG R00578; MetaNetX MNXR96059

7. Asparagine synthetase, EC 6.3.1.1, 6.3.5.4
   L-Aspartate + ATP + Ammonium -> AMP + L-Asparagine + H+ + Diphosphate  (cytosol)
   Genes: k141_122_40 or k141_13_3 or k141_79_108
   Rhea 11372, 11373; KEGG R00483; MetaNetX MNXR96060

8. L-aspartate oxidase, EC 1.4.3.16, 1.4.3.2
   L-Aspartate + H2O + O2 -> Hydrogen peroxide + Ammonium + Oxaloacetate  (cytosol)
   Genes: k141_35_99
   Rhea 19025, 19026; KEGG R00357; MetaNetX MNXR96088

9. L-aspartase, EC 4.3.1.1
   L-Aspartate -> Fumarate + Ammonium  (cytosol)
   Genes: k141_13_1
   Rhea 16601, 16602; KEGG R00490; MetaNetX MNXR96099

Genes: k141_73_26, k141_97_54, k141_53_155, k141_72_6, k141_99_85, k141_13_3, k141_79_80, k141_82_61, k141_79_108, k141_122_40, k141_35_99, k141_13_1, k141_94_29

Subsystem: Alanine and Aspartate Metabolism